# Cardiolipin Biosynthesis CL(i-12:0/i-24:0/i-14:0/i-19:0) (SMP0054771, PW055679)

Organism: Homo sapiens
Category: Disease

## Summary
Cardiolipin (CL) is an important component of the inner mitochondrial membrane where it constitutes about 20% of the total lipid composition. It is essential for the optimal function of numerous enzymes that are involved in mitochondrial energy metabolism. (Wikipedia) Cardiolipin biosynthesis occurs mainly in the mitochondria, but there also exists an alternative synthesis route for CDP-diacylglycerol that takes place in the endoplasmic reticulum. This second route may supplement this pathway. All membrane-localized enzymes are coloured dark green in the image. First, dihydroxyacetone phosphate (or glycerone phosphate) from glycolysis is used by the cytosolic enzyme glycerol-3-phosphate dehydrogenase [NAD(+)] to synthesize sn-glycerol 3-phosphate. Second, the mitochondrial outer membrane enzyme glycerol-3-phosphate acyltransferase esterifies an acyl-group to the sn-1 position of sn-glycerol 3-phosphate to form 1-acyl-sn-glycerol 3-phosphate (lysophosphatidic acid or LPA). Third, the enzyme 1-acyl-sn-glycerol-3-phosphate acyltransferase converts LPA into phosphatidic acid (PA or 1,2-diacyl-sn-glycerol 3-phosphate) by esterifying an acyl-group to the sn-2 position of the glycerol backbone. PA is then transferred to the inner mitochondrial membrane to continue cardiolipin synthesis. Fourth, magnesium-dependent phosphatidate cytidylyltransferase catalyzes the conversion of PA into CDP-diacylglycerol. Fifth, CDP-diacylglycerol--glycerol-3-phosphate 3-phosphatidyltransferase synthesizes phosphatidylglycerophosphate (PGP). Sixth, phosphatidylglycerophosphatase and protein-tyrosine phosphatase dephosphorylates PGP to form phosphatidylglycerol (PG). Last, cardiolipin synthase catalyzes the synthesis of cardiolipin by transferring a phosphatidyl group from a second CDP-diacylglycerol to PG. It requires a divalent metal cation cofactor. Newly synthesized cardiolipins undergo remodeling, a process carried out by the enzyme tafazzin. A mutated tafazzin gene disrupts this post-synthetic remodeling and causes Barth syndrome (BTHS), an X-linked human disease (PMID: 16973164). BTHS patients seem to lack acyl specificity and consequently, many potential cardiolipin species can exist (PMID: 16226238).

## Proteins
Phosphatidate cytidylyltransferase 2 (CDS2, O95674); Cardiolipin synthase (CRLS1, Q9UJA2); CDP-diacylglycerol--glycerol-3-phosphate 3-phosphatidyltransferase, mitochondrial (PGS1, Q32NB8); Glycerol-3-phosphate acyltransferase 1, mitochondrial (GPAM, Q9HCL2); Glycerol-3-phosphate dehydrogenase [NAD(+)], cytoplasmic (GPD1, P21695); Phosphatidylglycerophosphatase and protein-tyrosine phosphatase 1 (PTPMT1, Q8WUK0); 1-acyl-sn-glycerol-3-phosphate acyltransferase epsilon (AGPAT5, Q9NUQ2)

## Metabolites
CDP-DG(i-12:0/i-24:0); CDP-DG(i-14:0/i-19:0); CL(i-12:0/i-24:0/i-14:0/i-19:0); Coenzyme A; Cytidine monophosphate; Cytidine triphosphate; Dihydroxyacetone phosphate; Glycerol 3-phosphate; Hydrogen Ion; Isododecanoyl-CoA; Isotetracosanoyl-CoA; LPA(i-12:0/0:0); NAD; NADH; PA(i-12:0/i-24:0); PG(i-12:0/i-24:0); PGP(i-12:0/i-24:0); Phosphate; Pyrophosphate; Water

## Steps
1. NADH + Dihydroxyacetone phosphate + Hydrogen Ion => NAD + Glycerol 3-phosphate; enzyme: Glycerol-3-phosphate dehydrogenase [NAD(+)], cytoplasmic (GPD1)
2. Isododecanoyl-CoA + Glycerol 3-phosphate => Coenzyme A + LPA(i-12:0/0:0); enzyme: Glycerol-3-phosphate acyltransferase 1, mitochondrial (GPAM)
3. LPA(i-12:0/0:0) + Isotetracosanoyl-CoA => Coenzyme A + PA(i-12:0/i-24:0); enzyme: 1-acyl-sn-glycerol-3-phosphate acyltransferase epsilon (AGPAT5)
4. PA(i-12:0/i-24:0) + Cytidine triphosphate => CDP-DG(i-12:0/i-24:0) + Pyrophosphate; enzyme: Phosphatidate cytidylyltransferase 2 (CDS2); EC 2.7.7.41
5. CDP-DG(i-12:0/i-24:0) + Glycerol 3-phosphate => Cytidine monophosphate + PGP(i-12:0/i-24:0); enzyme: CDP-diacylglycerol--glycerol-3-phosphate 3-phosphatidyltransferase, mitochondrial (PGS1); EC 2.7.8.5
6. Water + PGP(i-12:0/i-24:0) => PG(i-12:0/i-24:0) + Phosphate; enzyme: Phosphatidylglycerophosphatase and protein-tyrosine phosphatase 1 (PTPMT1)
7. PG(i-12:0/i-24:0) + CDP-DG(i-14:0/i-19:0) => Cytidine monophosphate + CL(i-12:0/i-24:0/i-14:0/i-19:0); enzyme: Cardiolipin synthase (CRLS1)

## Linked pathways
Glycolysis via Dihydroxyacetone phosphate

## References
PMID 16678169, PMID 21173190, PMID 22409430, PMID 18238778, PMID 16460752, PMID 24549054, PMID 7772607, PMID 14702039, PMID 17974005